Lipid & Cell Wall Metabolism in an organism or community that the file does not name
Subsystem of TparvaMuguga (maureencarey/paradigm), a genome-scale metabolic model of an organism or community that the file does not name. It holds 5 reactions and 3 genes.
The model file names no subsystems; reactions are grouped by the subsystem or pathway that their identifiers have in BiGG, VMH, KEGG or MetaCyc, so a group may be only a fragment of its pathway.

- 3-hydroxy-geranyl diphsophate + Isopentenyl diphosphate → 3-hydroxy-farnesyl diphosphate + Diphosphate in the cytoplasm. GRTT2, encoded by TP03_0421-t26_1-p1.
- 3-hydroxy-farnesyl diphosphate + Isopentenyl diphosphate → 3-hydroxy-geranylgeranyl diphosphate + Diphosphate in the cytoplasm. FRTT2, encoded by TP03_0421-t26_1-p1.
- 2-O-(3'-hydroxy)phytanyl-3-O-phytanyl-sn-glycero-l-phosphoserine + H+ → 2-O-(3'-hydroxy)phytanyl-3-O-phytanyl-sn-glycero-l-phosphoethanolamine + CO2 in the cytoplasm. HASD, encoded by TP01_1219-t26_1-p1.
- CTP + H+ + 0.02 Phosphatidate (Saureus) → 0.02 CDPdiacylglycerol (Saureus) + Diphosphate in the cytoplasm. CDP-Diacylglycerol synthetase (Saureus), encoded by TP04_0048-t26_1-p1.
- 2,3-O-phytanyl-sn-glycero-1-phosphoserine + H+ → CO2 + 2,3-O-phytanyl-sn-glycero-1-phosphoethanolamine in the cytoplasm. ASD, encoded by TP01_1219-t26_1-p1.